# Cardiolipin Biosynthesis CL(i-14:0/i-12:0/a-13:0/a-21:0)[rac] (SMP0376979)

Organism: Homo sapiens
Category: Metabolite Pathway / Metabolic

## Summary
Cardiolipin (CL) is an important component of the inner mitochondrial membrane where it constitutes about 20% of the total lipid composition. It is essential for the optimal function of numerous enzymes that are involved in mitochondrial energy metabolism (Wikipedia). Cardiolipin biosynthesis occurs mainly in the mitochondria, but there also exists an alternative synthesis route for CDP-diacylglycerol that takes place in the endoplasmic reticulum. This second route may supplement this pathway. All membrane-localized enzymes are coloured dark green in the image. First, dihydroxyacetone phosphate (or glycerone phosphate) from glycolysis is used by the cytosolic enzyme glycerol-3-phosphate dehydrogenase [NAD(+)] to synthesize sn-glycerol 3-phosphate. Second, the mitochondrial outer membrane enzyme glycerol-3-phosphate acyltransferase esterifies an acyl-group to the sn-1 position of sn-glycerol 3-phosphate to form 1-acyl-sn-glycerol 3-phosphate (lysophosphatidic acid or LPA). Third, the enzyme 1-acyl-sn-glycerol-3-phosphate acyltransferase converts LPA into phosphatidic acid (PA or 1,2-diacyl-sn-glycerol 3-phosphate) by esterifying an acyl-group to the sn-2 position of the glycerol backbone. PA is then transferred to the inner mitochondrial membrane to continue cardiolipin synthesis. Fourth, magnesium-dependent phosphatidate cytidylyltransferase catalyzes the conversion of PA into CDP-diacylglycerol. Fifth, CDP-diacylglycerol--glycerol-3-phosphate 3-phosphatidyltransferase synthesizes phosphatidylglycerophosphate (PGP). Sixth, phosphatidylglycerophosphatase and protein-tyrosine phosphatase dephosphorylates PGP to form phosphatidylglycerol (PG). Last, cardiolipin synthase catalyzes the synthesis of cardiolipin by transferring a phosphatidyl group from a second CDP-diacylglycerol to PG. It requires a divalent metal cation cofactor.

## Reactions among these elements
1. Dihydroxyacetone phosphate + NADH => Glycerol 3-phosphate + NAD; enzyme: Glycerol-3-phosphate dehydrogenase [NAD(+)], cytoplasmic (GPD1)
2. Isotetradecanoyl-CoA + Glycerol 3-phosphate => Coenzyme A + LysoPA(i-14:0/0:0); enzyme: Glycerol-3-phosphate acyltransferase (GPAM)
3. LysoPA(i-14:0/0:0) + Isododecanoyl-CoA => PA(i-14:0/i-12:0) + Coenzyme A; enzyme: 1-Acyl-sn-glycerol-3-phosphate acyltransferase epsilon (AGPAT5)
4. Cytidine triphosphate + PA(i-14:0/i-12:0) => Pyrophosphate + CDP-DG(i-14:0/i-12:0); enzyme: Phosphatidate cytidylyltransferase 2 (CDS2)
5. CDP-DG(i-14:0/i-12:0) + Glycerol 3-phosphate => PGP(i-14:0/i-12:0) + Cytidine monophosphate; enzyme: CDP-diacylglycerol--glycerol-3-phosphate 3-phosphatidyltransferase, mitochondrial (PGS1)

## Proteins
Glycerol-3-phosphate dehydrogenase [NAD(+)], cytoplasmic (GPD1, P21695); 1-Acyl-sn-glycerol-3-phosphate acyltransferase epsilon (AGPAT5, Q9NUQ2); Phosphatidate cytidylyltransferase 2 (CDS2, O95674); CDP-diacylglycerol--glycerol-3-phosphate 3-phosphatidyltransferase, mitochondrial (PGS1, Q32NB8); Phosphatidylglycerophosphatase and protein-tyrosine phosphatase 1 (PTPMT1, Q8WUK0); Cardiolipin synthase (CRLS1, Q9UJA2); Glycerol-3-phosphate acyltransferase

## Genes in the diagram
GPAM

## Metabolites
CDP-DG(a-13:0/a-21:0); CDP-DG(i-14:0/i-12:0); Coenzyme A; Cytidine monophosphate; Cytidine triphosphate; Dihydroxyacetone phosphate; Glycerol 3-phosphate; Hydrogen Ion; Isododecanoyl-CoA; Isotetradecanoyl-CoA; LysoPA(i-14:0/0:0); NAD; NADH; PA(i-14:0/i-12:0); PG(16:0/16:0); PGP(i-14:0/i-12:0); Phosphate; Pyrophosphate; Water

## References
PMID 16678169, PMID 21173190, PMID 22409430, PMID 18238778, PMID 16460752, PMID 24549054, PMID 7772607, PMID 14702039, PMID 17974005